Selenocompound metabolism - Ralstonia pseudosolanacearum RS 476
KEGG pathway rpu00450
Organism: Ralstonia pseudosolanacearum RS 476 (Prokaryotes > Bacteria > Betaproteobacteria > Ralstonia)
The steps and any description are KEGG's general ones. This genome's genes are matched to them by orthology.
Only part of this genome's gene assignments is listed here.
Class: Metabolism > Metabolism of other amino acids

Reactions
Selenate => Adenylyl selenate. ATP + Selenate <=> Diphosphate + Adenylyl selenate (R04929, EC 2.7.7.4). Catalysed by sulfate adenylyltransferase subunit 1: CDC45_12325; sulfate adenylyltransferase subunit 2: CDC45_12330.
L-Selenocysteine => L-Selenocystathionine. O-Phosphorylhomoserine + L-Selenocysteine <=> L-Selenocystathionine + Orthophosphate (R04944, EC 2.5.1.48). Catalysed by cystathionine gamma-synthase: CDC45_21515.
L-Selenocystathionine => Selenohomocysteine. L-Selenocystathionine + H2O <=> Selenohomocysteine + Ammonia + Pyruvate (R04941, EC 4.4.1.13). Catalysed by cysteine-S-conjugate beta-lyase: CDC45_08445; cysteine-S-conjugate beta-lyase: CDC45_09460.
Selenohomocysteine => L-Selenomethionine. Selenohomocysteine + 5-Methyltetrahydropteroyltri-L-glutamate <=> L-Selenomethionine + Tetrahydropteroyltri-L-glutamate (R09365, EC 2.1.1.13, 2.1.1.14). Catalysed by 5-methyltetrahydrofolate--homocysteine methyltransferase: CDC45_01515, CDC45_01520; 5-methyltetrahydropteroyltriglutamate--homocysteine methyltransferase: CDC45_21000.
L-Selenomethionine => Selenomethionyl-tRNA(Met). ATP + L-Selenomethionine + tRNA(Met) <=> AMP + Diphosphate + Selenomethionyl-tRNA(Met) (R04773, EC 6.1.1.10). Catalysed by methionyl-tRNA synthetase: CDC45_09350, CDC45_12130, CDC45_24865.
L-Selenocysteine => L-Selenocystathionine. O-Succinyl-L-homoserine + L-Selenocysteine <=> L-Selenocystathionine + Succinate (R04946, EC 2.5.1.48). Catalysed by cystathionine gamma-synthase: CDC45_21515.
Selenite => Hydrogen selenide. Hydrogen selenide + 3 NADP+ + 3 H2O <=> Selenite + 3 NADPH + 5 H+ (R03596, EC 1.8.1.9). Catalysed by thioredoxin reductase (NADPH): CDC45_05845, trxB (CDC45_11930).
Methylselenic acid => Methaneselenol. 2 NADPH + 2 H+ + Methylselenic acid <=> 2 NADP+ + 2 H2O + Methaneselenol (R09372, EC 1.8.1.9). Catalysed by thioredoxin reductase (NADPH): CDC45_05845, trxB.
